Glycine, serine, alanine, and threonine metabolism in Dorea longicatena DSM 13814
Subsystem of AGORA 1.03 Dorea longicatena DSM 13814, a genome-scale metabolic model of Dorea longicatena DSM 13814. It holds 19 reactions and 23 genes.

reaction | equation | compartment | EC | gene rule | PMID
aspartate kinase, irreversible | L-aspartate(1-) + ATP → 4-Phospho-L-aspartate + ADP | cytosol | - | 411462.6.peg.180 or 411462.6.peg.471 | -
aspartate-semialdehyde dehydrogenase | L-Aspartate 4-semialdehyde + NADP+ + phosphate ⇌ 4-Phospho-L-aspartate + H+ + NADPH | cytosol | 1.2.1.11 | 411462.6.peg.1139 | -
homoserine dehydrogenase (NADH) | L-homoserine + NAD+ ⇌ L-Aspartate 4-semialdehyde + H+ + NADH | cytosol | - | 411462.6.peg.181 or 411462.6.peg.952 | -
homoserine dehydrogenase (NADPH) | L-homoserine + NADP+ ⇌ L-Aspartate 4-semialdehyde + H+ + NADPH | cytosol | 1.1.1.3 | 411462.6.peg.181 or 411462.6.peg.952 | -
homoserine kinase | ATP + L-homoserine → ADP + H+ + O-phosphonato-L-homoserine(2-) | cytosol | 2.7.1.39 | 411462.6.peg.1479 or 411462.6.peg.813 | -
Threonine Synthase | H2O + O-phosphonato-L-homoserine(2-) → phosphate + L-threonine | cytosol | 4.2.3.1 | 411462.6.peg.254 | -
Threonine aldolase | L-threonine → acetaldehyde + Glycine | cytosol | - | 411462.6.peg.1847 | -
glycine-cleavage complex | Glycine + H+ + Lipoylprotein → S-Aminomethyldihydrolipoylprotein + CO2 | cytosol | 1.4.4.2 | 411462.6.peg.2629 and 411462.6.peg.2630 | -
glycine cleavage complex | S-Aminomethyldihydrolipoylprotein + 5,6,7,8-Tetrahydrofolate → Dihydrolipolprotein + 5,10-Methylenetetrahydrofolate + Ammonium | cytosol | 2.1.2.10 | 411462.6.peg.2631 and 411462.6.peg.2632 | -
glycine-cleavage complex | Dihydrolipolprotein + NAD+ → H+ + Lipoylprotein + NADH | cytosol | 1.8.1.4 | 411462.6.peg.2627 and 411462.6.peg.2629 and 411462.6.peg.2630 and 411462.6.peg.2631 | -
Glycine Hydroxymethyltransferase, Reversible | L-serine + 5,6,7,8-Tetrahydrofolate ⇌ Glycine + H2O + 5,10-Methylenetetrahydrofolate | cytosol | 2.1.2.1 | 411462.6.peg.2633 or 411462.6.peg.914 | -
glycine C-acetyltransferase | Acetyl-CoA + Glycine ⇌ L-2-amino-3-oxobutanoic acid + CoA | cytosol | 2.3.1.29, 2.3.1.37 | 411462.6.peg.294 | -
L-2-amino-3-oxobutanoate decarboxylation (spontaneous) | L-2-amino-3-oxobutanoic acid + H+ → ammonioacetone + CO2 | cytosol | 1.1.1.381 | - | -
aminopropanol dehydrogenase | ammonioacetone + H+ + NADH → 1-Aminopropan-2-ol + NAD+ | cytosol | - | - | -
L-threonine dehydrogenase | NAD+ + L-threonine → L-2-amino-3-oxobutanoic acid + H+ + NADH | cytosol | 1.1.1.103 | 411462.6.peg.295 | -
L-Threonine Deaminase | L-threonine → 2-Oxobutanoate + Ammonium | cytosol | 4.3.1.19 | 411462.6.peg.582 | -
3-Phospho-D-glycerateNAD+ 2-oxidoreductase | 3-Phospho-D-glycerate + NAD+ ⇌ 3-phosphonatooxypyruvate(3-) + H+ + NADH | cytosol | - | 411462.6.peg.1488 or 411462.6.peg.646 | -
Phosphoserine Transaminase | 3-phosphonatooxypyruvate(3-) + L-glutamate(1-) → 2-Oxoglutarate + O-Phospho-L-serine | cytosol | 2.6.1.52 | 411462.6.peg.2385 or 411462.6.peg.647 | -
Phosphoserine Phosphatase (L-Serine) | H2O + O-Phospho-L-serine → phosphate + L-serine | cytosol | 3.1.3.3 | - | -

Genes: 411462.6.peg.1139, 411462.6.peg.180, 411462.6.peg.471, 411462.6.peg.2629, 411462.6.peg.2630, 411462.6.peg.2631, 411462.6.peg.2632, 411462.6.peg.2627, 411462.6.peg.2633, 411462.6.peg.914, 411462.6.peg.294, 411462.6.peg.181, 411462.6.peg.952, 411462.6.peg.1479, 411462.6.peg.813, 411462.6.peg.1488, 411462.6.peg.646, 411462.6.peg.2385, 411462.6.peg.647, 411462.6.peg.1847, 411462.6.peg.295, 411462.6.peg.582, 411462.6.peg.254